# Cardiolipin Biosynthesis CL(i-12:0/18:0/24:0/24:0) (SMP0320313)

Organism: Mus musculus
Category: Metabolite Pathway / Metabolic

## Summary
Cardiolipin (CL) is an important component of the inner mitochondrial membrane where it constitutes about 20% of the total lipid composition. It is essential for the optimal function of numerous enzymes that are involved in mitochondrial energy metabolism (Wikipedia). Cardiolipin biosynthesis occurs mainly in the mitochondria, but there also exists an alternative synthesis route for CDP-diacylglycerol that takes place in the endoplasmic reticulum. This second route may supplement this pathway. All membrane-localized enzymes are coloured dark green in the image. First, dihydroxyacetone phosphate (or glycerone phosphate) from glycolysis is used by the cytosolic enzyme glycerol-3-phosphate dehydrogenase [NAD(+)] to synthesize sn-glycerol 3-phosphate. Second, the mitochondrial outer membrane enzyme glycerol-3-phosphate acyltransferase esterifies an acyl-group to the sn-1 position of sn-glycerol 3-phosphate to form 1-acyl-sn-glycerol 3-phosphate (lysophosphatidic acid or LPA). Third, the enzyme 1-acyl-sn-glycerol-3-phosphate acyltransferase converts LPA into phosphatidic acid (PA or 1,2-diacyl-sn-glycerol 3-phosphate) by esterifying an acyl-group to the sn-2 position of the glycerol backbone. PA is then transferred to the inner mitochondrial membrane to continue cardiolipin synthesis. Fourth, magnesium-dependent phosphatidate cytidylyltransferase catalyzes the conversion of PA into CDP-diacylglycerol. Fifth, CDP-diacylglycerol--glycerol-3-phosphate 3-phosphatidyltransferase synthesizes phosphatidylglycerophosphate (PGP). Sixth, phosphatidylglycerophosphatase and protein-tyrosine phosphatase dephosphorylates PGP to form phosphatidylglycerol (PG). Last, cardiolipin synthase catalyzes the synthesis of cardiolipin by transferring a phosphatidyl group from a second CDP-diacylglycerol to PG. It requires a divalent metal cation cofactor.

## Proteins
Glycerol-3-phosphate dehydrogenase [NAD(+)], cytoplasmic (Gpd1, P13707); Glycerol-3-phosphate dehydrogenase [NAD(+)], cytoplasmic (Gpd1, Q5DTS5); 1-Acyl-sn-glycerol-3-phosphate acyltransferase epsilon (Agpat5, Q9D1E8); 1-acyl-sn-glycerol-3-phosphate acyltransferase epsilon (Agpat5, Q8CGN6); Phosphatidate cytidylyltransferase 2 (Cds2, Q99L43); Phosphatidate cytidylyltransferase 2 (Cds2, Q6NSU1); CDP-diacylglycerol--glycerol-3-phosphate 3-phosphatidyltransferase, mitochondrial (Pgs1, Q8BHF7); CDP-diacylglycerol--glycerol-3-phosphate 3-phosphatidyltransferase, mitochondrial (Pgs1, Q8R4R7); Phosphatidylglycerophosphatase and protein-tyrosine phosphatase 1 (Ptpmt1, Q66GT5); Phosphatidylglycerophosphatase and protein-tyrosine phosphatase 1 (Ptpmt1, Q9D622); Glycerol-3-phosphate acyltransferase; Cardiolipin synthase

## Genes in the diagram
Gpam, Crls1

## Metabolites
CDP-DG(24:0/24:0); Coenzyme A; Cytidine monophosphate; Cytidine triphosphate; Dihydroxyacetone phosphate; Glycerol 3-phosphate; Hydrogen Ion; Isododecanoyl-CoA; LysoPA(i-12:0/0:0); NAD; NADH; PG(16:0/16:0); Phosphate; Pyrophosphate; Stearoyl-CoA; Water

## Reactions among these elements
1. Dihydroxyacetone phosphate + NADH => Glycerol 3-phosphate + NAD; catalysed by Glycerol-3-phosphate dehydrogenase [NAD(+)], cytoplasmic (Gpd1)
2. Isododecanoyl-CoA + Glycerol 3-phosphate => Coenzyme A + LysoPA(i-12:0/0:0); catalysed by Glycerol-3-phosphate acyltransferase

## References
PMID 3027100, PMID 3755721, PMID 3015943, PMID 1721057, PMID 16682971, PMID 16141072